AGORA2 Enterococcus faecalis SF26630: Methionine and cysteine metabolism
Organism: Enterococcus faecalis SF26630
11 reactions and 16 genes.

1. S-adenosylhomocysteine nucleosidase reversible, EC 3.2.2.9
   S-Adenosyl-L-homocysteine + Water <=> Adenine + S-Ribosyl-L-homocysteine  (cytosol)
   Genes: UCE_RS17065 and UCE_RS17065

2. S-ribosylhomocysteine cleavage enzyme, EC 4.4.1.21
   S-Ribosyl-L-homocysteine => 4,5-dihydroxy-2,3-pentanedione + L-homocysteine  (cytosol)
   Genes: UCE_RS10065

3. Cystathionine Beta-Synthase, EC 4.2.1.22
   L-homocysteine + L-serine => L-cystathionine + Water  (cytosol)
   Genes: 1158620.3.1491_5.peg or 1158620.3.447_8.peg

4. Cystathionine G-Lyase, EC 4.4.1.1
   L-cystathionine + Water => 2-Oxobutanoate + L-cysteine + Ammonium  (cytosol)
   Genes: UCE_RS06380

5. Cysteine Desulfhydrase, EC 4.4.1.1
   L-cysteine + Water => Hydrogen sulfide + Ammonium + Pyruvate  (cytosol)
   Genes: UCE_RS06380 or (UCE_RS19865 or UCE_RS18040)

6. cysteine synthase, EC 2.5.1.47
   O-Acetyl-L-serine + Hydrogen sulfide => Acetate + L-cysteine + proton  (cytosol)
   Genes: 1158620.3.1491_5.peg or 1158620.3.447_8.peg

7. cysteine synthase (Thiosulfate), EC 2.5.1.47
   O-Acetyl-L-serine + Reduced thioredoxin + thiosulfate(2-) <=> Acetate + L-cysteine + proton + Sulfite + Oxidized thioredoxin  (cytosol)
   Genes: UCE_RS11670

8. L-methionine-S-oxide reductase, reversible, EC 1.8.4.13, 1.8.4.14
   L-Methionine Sulfoxide + Reduced thioredoxin <=> Water + L-methionine + Oxidized thioredoxin  (cytosol)
   Genes: UCE_RS12125

9. Methionine Adenosyltransferase, EC 2.5.1.6
   ATP + Water + L-methionine => S-Adenosyl-L-methionine + hydrogenphosphate + Diphosphate  (cytosol)
   Genes: UCE_RS08065

10. Serine acetyltransferase (EC 2.3.1.30)
   Acetyl-CoA + L-serine => O-Acetyl-L-serine + Coenzyme A  (cytosol)
   Genes: 1158620.3.1125_3.peg or 1158620.3.85_1.peg

11. L-Serine Ammonia-Lyase Ec:4.3.1.17
   L-serine => Ammonium + Pyruvate  (cytosol)
   Genes: (UCE_RS04525 or UCE_RS17185) and (UCE_RS04520 or UCE_RS17180)